Pathway: Fluorobenzoate degradation - Escherichia coli ABU 83972
KEGG pathway eab00364
Organism: Escherichia coli ABU 83972 (Prokaryotes > Bacteria > Enterobacteria > Escherichia)
The steps and any description are KEGG's general ones. This genome's genes are matched to them by orthology.
Class: Metabolism > Xenobiotics biodegradation and metabolism

## Reactions
* 5-Fluoromuconolactone => 2-Maleylacetate. 5-Fluoromuconolactone + H2O <=> 2-Maleylacetate + Hydrofluoric acid (R08120, EC 3.1.1.45). Catalysed by carboxymethylenebutenolidase: ECABU_c34050, ECABU_c43280.
* 4-Fluoromuconolactone => 2-Maleylacetate. 4-Fluoromuconolactone + H2O <=> 2-Maleylacetate + Hydrofluoric acid (R08121, EC 3.1.1.45). Catalysed by carboxymethylenebutenolidase: ECABU_c34050, ECABU_c43280.
